A KEGG organism pathway
Organism: Enterobacter sp. JJBC (Prokaryotes > Bacteria > Enterobacteria > Enterobacter)
The steps and any description are KEGG's general ones. This genome's genes are matched to them by orthology.
Only part of this genome's gene assignments is listed here. (part 1 of 2)

[Reaction sequence 1 (genes listed for only part of it)]
1) D-Fructose 6-phosphate + D-Glyceraldehyde 3-phosphate <=> D-Erythrose 4-phosphate + D-Xylulose 5-phosphate (R01067, EC 2.2.1.1). Catalysed by transketolase: tkt (RY075_16440).
2) D-Erythrose 4-phosphate + D-Fructose 6-phosphate <=> Sedoheptulose 7-phosphate + D-Glyceraldehyde 3-phosphate. Sedoheptulose 7-phosphate + D-Glyceraldehyde 3-phosphate <=> D-Erythrose 4-phosphate + D-Fructose 6-phosphate (R08575, EC 2.2.1.2). Catalysed by transaldolase: tal (RY075_03955), tal (RY075_16435).
3) Sedoheptulose 7-phosphate + D-Glyceraldehyde 3-phosphate <=> D-Ribose 5-phosphate + D-Xylulose 5-phosphate (R01641, EC 2.2.1.1). Catalysed by transketolase: tkt.
4) D-Xylulose 5-phosphate <=> D-Ribulose 5-phosphate. Reaction R01529.
5) D-Ribulose 5-phosphate <=> D-Ribose 5-phosphate. D-Ribose 5-phosphate <=> D-Ribulose 5-phosphate (R01056, EC 5.3.1.6). Catalysed by ribose 5-phosphate isomerase A: rpiA (RY075_19010).

[Reaction sequence 2]
1) Sulfate <=> Adenylyl sulfate. ATP + Sulfate <=> Diphosphate + Adenylyl sulfate (R00529, EC 2.7.7.4). Catalysed by sulfate adenylyltransferase subunit 1: cysN (RY075_18165); sulfate adenylyltransferase subunit 2: cysD (RY075_18170).
2) Adenylyl sulfate <=> 3'-Phosphoadenylyl sulfate. ATP + Adenylyl sulfate <=> ADP + 3'-Phosphoadenylyl sulfate (R00509, EC 2.7.1.25). Catalysed by adenylylsulfate kinase: cysC (RY075_18160).
3) 3'-Phosphoadenylyl sulfate <=> Sulfite. Thioredoxin + 3'-Phosphoadenylyl sulfate <=> Thioredoxin disulfide + Sulfite + Adenosine 3',5'-bisphosphate (R02021, EC 1.8.4.8). Catalysed by phosphoadenosine phosphosulfate reductase: cysH (RY075_18185).
4) Sulfite <=> Hydrogen sulfide. Hydrogen sulfide + 3 NADP+ + 3 H2O <=> Sulfite + 3 NADPH + 3 H+ (R00858, EC 1.8.1.2). Catalysed by sulfite reductase (NADPH) flavoprotein alpha-component: cysJ (RY075_18195); sulfite reductase (NADPH) hemoprotein beta-component: cysI (RY075_18190).

[Reaction sequence 3 (genes listed for only part of it)]
1) beta-D-Glucose 6-phosphate <=> D-Glucono-1,5-lactone 6-phosphate. beta-D-Glucose 6-phosphate + NADP+ <=> D-Glucono-1,5-lactone 6-phosphate + NADPH + H+ (R02736, EC 1.1.1.363, 1.1.1.49). Catalysed by glucose-6-phosphate 1-dehydrogenase: zwf (RY075_14050).
2) D-Glucono-1,5-lactone 6-phosphate <=> 6-Phospho-D-gluconate. Reaction R02035.
3) 6-Phospho-D-gluconate <=> 2-Dehydro-3-deoxy-6-phospho-D-gluconate. 6-Phospho-D-gluconate <=> 2-Dehydro-3-deoxy-6-phospho-D-gluconate + H2O (R02036, EC 4.2.1.12). Catalysed by phosphogluconate dehydratase: edd (RY075_14045).
4) 2-Dehydro-3-deoxy-6-phospho-D-gluconate <=> D-Glyceraldehyde 3-phosphate + Pyruvate (R05605, EC 4.1.2.14). Catalysed by 2-dehydro-3-deoxyphosphogluconate aldolase / (4S)-4-hydroxy-2-oxoglutarate aldolase: kdgA (RY075_14040).

[Reaction sequence 4]
1) Nitrate <=> Nitrite. Nitrite + Acceptor + H2O <=> Nitrate + Reduced acceptor (R00798, EC 1.7.99.-). Catalysed by nitrate reductase / nitrite oxidoreductase, beta subunit: narH (RY075_11960), narH (RY075_13325); nitrate reductase gamma subunit: narI (RY075_11970), narI (RY075_13315).
2) Nitrite <=> Ammonia. Ammonia + 3 NAD+ + 2 H2O <=> Nitrite + 3 NADH + 3 H+ (R00787, EC 1.7.1.4). Catalysed by nitrite reductase [NAD(P)H]: nirB (RY075_13360). Alternatively: Ammonia + 3 NADP+ + 2 H2O <=> Nitrite + 3 NADPH + 3 H+ (R00789, EC 1.7.1.4). Catalysed by nitrite reductase [NAD(P)H]: nirB.

[Reaction sequence 5]
1) Acetyl-CoA <=> Acetyl phosphate. Acetyl-CoA + Orthophosphate <=> CoA + Acetyl phosphate (R00230, EC 2.3.1.8). Catalysed by phosphate acetyltransferase: pta (RY075_15960).
2) Acetyl phosphate <=> Acetate. ATP + Acetate <=> ADP + Acetyl phosphate (R00315, EC 2.7.2.1). Catalysed by acetate kinase: ackA (RY075_15955).

[Reaction sequence 6]
1) Phosphoenolpyruvate + CO2 <=> Oxaloacetate. Orthophosphate + Oxaloacetate <=> H2O + Phosphoenolpyruvate + CO2 (R00345, EC 4.1.1.31). Catalysed by phosphoenolpyruvate carboxylase: ppc (RY075_22525).
2) Oxaloacetate <=> (S)-Malate. (S)-Malate + NAD+ <=> Oxaloacetate + NADH + H+ (R00342, EC 1.1.1.37). Catalysed by malate dehydrogenase: mdh (RY075_20775).

[Reaction sequence 7 (genes listed for only part of it)]
1) beta-D-Glucose 6-phosphate <=> D-Glucono-1,5-lactone 6-phosphate. Reaction R02736 (zwf), as in step 1 of reaction sequence 3. Alternatively: beta-D-Glucose 6-phosphate + NAD+ <=> D-Glucono-1,5-lactone 6-phosphate + NADH + H+ (R10907, EC 1.1.1.363). Catalysed by glucose-6-phosphate 1-dehydrogenase: zwf.
2) D-Glucono-1,5-lactone 6-phosphate <=> 6-Phospho-D-gluconate. Reaction R02035.
3) 6-Phospho-D-gluconate <=> D-Ribulose 5-phosphate. 6-Phospho-D-gluconate + NADP+ <=> D-Ribulose 5-phosphate + CO2 + NADPH + H+ (R01528, EC 1.1.1.44). Catalysed by 6-phosphogluconate dehydrogenase: gndA (RY075_14945). Alternatively: 6-Phospho-D-gluconate + NAD+ <=> D-Ribulose 5-phosphate + CO2 + NADH + H+ (R10221, EC 1.1.1.343). Catalysed by 6-phosphogluconate dehydrogenase: gndA.
4) D-Ribulose 5-phosphate <=> D-Xylulose 5-phosphate. Reaction R01529.
5) From the product of step 3: D-Ribulose 5-phosphate <=> D-Ribose 5-phosphate. Reaction R01056 (rpiA), as in step 5 of reaction sequence 1.
6) D-Ribose 5-phosphate + D-Xylulose 5-phosphate <=> Sedoheptulose 7-phosphate + D-Glyceraldehyde 3-phosphate. Reaction R01641 (tkt), as in step 3 of reaction sequence 1.
7) Sedoheptulose 7-phosphate + D-Glyceraldehyde 3-phosphate <=> D-Erythrose 4-phosphate + D-Fructose 6-phosphate. Reaction R08575 (tal), as in step 2 of reaction sequence 1.
8) D-Erythrose 4-phosphate + D-Xylulose 5-phosphate <=> D-Fructose 6-phosphate + D-Glyceraldehyde 3-phosphate. Reaction R01067 (tkt), as in step 1 of reaction sequence 1.
9) D-Fructose 6-phosphate <=> alpha-D-Glucose 6-phosphate. alpha-D-Glucose 6-phosphate <=> D-Fructose 6-phosphate (R13199, EC 5.3.1.9). Catalysed by glucose-6-phosphate isomerase: pgi (RY075_01500).
10) alpha-D-Glucose 6-phosphate <=> beta-D-Glucose 6-phosphate (R02739, EC 5.3.1.9). Catalysed by glucose-6-phosphate isomerase: pgi.

[Reaction sequence 8 (genes listed for only part of it)]
1) Acetyl-CoA <=> Pyruvate. 2 Reduced ferredoxin + Acetyl-CoA + CO2 + 2 H+ <=> 2 Oxidized ferredoxin + Pyruvate + CoA (R01196, EC 1.2.7.1). Catalysed by pyruvate-ferredoxin/flavodoxin oxidoreductase: nifJ (RY075_12205). Alternatively: Pyruvate + CoA + Oxidized flavodoxin <=> Acetyl-CoA + CO2 + Reduced flavodoxin (R10866, EC 1.2.8.1). Catalysed by pyruvate-ferredoxin/flavodoxin oxidoreductase: nifJ.
2) Pyruvate <=> Phosphoenolpyruvate. Reaction R00199 or R00206.
3) Phosphoenolpyruvate <=> Oxaloacetate. Reaction R00345 (ppc), as in step 1 of reaction sequence 6.
4) Oxaloacetate <=> (S)-Malate. Reaction R00342 (mdh), as in step 2 of reaction sequence 6.
5) (S)-Malate <=> Fumarate. (S)-Malate <=> Fumarate + H2O (R01082, EC 4.2.1.2). Catalysed by fumarate hydratase D: fumD (RY075_09810); fumarate hydratase, class I: fumA (RY075_10245), fumA (RY075_14685); fumarate hydratase, class II: fumC (RY075_10250).
6) Fumarate <=> Succinate. Quinone + Succinate <=> Hydroquinone + Fumarate (R02164, EC 1.3.5.1). Catalysed by succinate dehydrogenase flavoprotein subunit: sdhA (RY075_06860); succinate dehydrogenase iron-sulfur subunit: sdhB (RY075_06865); succinate dehydrogenase membrane anchor subunit: sdhD (RY075_06855); succinate dehydrogenase flavoprotein subunit: frdA (RY075_02625); succinate dehydrogenase subunit C: frdC (RY075_02615); succinate dehydrogenase subunit D: frdD (RY075_02610).
7) Succinate <=> Succinyl-CoA. ATP + Succinate + CoA <=> ADP + Orthophosphate + Succinyl-CoA (R00405, EC 6.2.1.5). Catalysed by succinyl-CoA synthetase alpha subunit: sucD (RY075_06885); succinyl-CoA synthetase beta subunit: sucC (RY075_06880).
8) Succinyl-CoA <=> 2-Oxoglutarate. Reaction R01197.
9) 2-Oxoglutarate <=> Isocitrate. Isocitrate + NADP+ <=> 2-Oxoglutarate + CO2 + NADPH + H+ (R00267, EC 1.1.1.42). Catalysed by isocitrate dehydrogenase: icd (RY075_08895).
10) Isocitrate <=> cis-Aconitate. Isocitrate <=> cis-Aconitate + H2O (R01900, EC 4.2.1.3). Catalysed by aconitate hydratase 2 / 2-methylisocitrate dehydratase: acnB (RY075_04410).
11) cis-Aconitate <=> Citrate. Citrate <=> cis-Aconitate + H2O (R01325, EC 4.2.1.3). Catalysed by aconitate hydratase 2 / 2-methylisocitrate dehydratase: acnB.
12) Citrate <=> (3S)-Citryl-CoA. Reaction R01322.
13) (3S)-Citryl-CoA <=> Oxaloacetate + Acetyl-CoA. Reaction R00354.

[Reaction sequence 9 (genes listed for only part of it)]
1) CO2 + D-Ribulose 1,5-bisphosphate <=> 3-Phospho-D-glycerate. Reaction R00024.
2) 3-Phospho-D-glycerate <=> 3-Phospho-D-glyceroyl phosphate. ATP + 3-Phospho-D-glycerate <=> ADP + 3-Phospho-D-glyceroyl phosphate (R01512, EC 2.7.2.3). Catalysed by phosphoglycerate kinase: pgk (RY075_19040).
3) 3-Phospho-D-glyceroyl phosphate <=> D-Glyceraldehyde 3-phosphate. D-Glyceraldehyde 3-phosphate + Orthophosphate + NAD+ <=> 3-Phospho-D-glyceroyl phosphate + NADH + H+ (R01061, EC 1.2.1.12). Catalysed by glyceraldehyde 3-phosphate dehydrogenase (phosphorylating): gapA (RY075_09255), gap (RY075_13705).
4) D-Glyceraldehyde 3-phosphate <=> Glycerone phosphate (R01015, EC 5.3.1.1). Catalysed by triosephosphate isomerase (TIM): tpiA (RY075_22680).
5) D-Glyceraldehyde 3-phosphate + Glycerone phosphate <=> D-Fructose 1,6-bisphosphate. D-Fructose 1,6-bisphosphate <=> Glycerone phosphate + D-Glyceraldehyde 3-phosphate (R01068, EC 4.1.2.13). Catalysed by fructose-bisphosphate aldolase, class I: fbaB (RY075_15190).
6) D-Fructose 1,6-bisphosphate <=> D-Fructose 6-phosphate. D-Fructose 1,6-bisphosphate + H2O <=> D-Fructose 6-phosphate + Orthophosphate (R00762, EC 3.1.3.11). Catalysed by fructose-1,6-bisphosphatase II: glpX (RY075_22660); fructose-1,6-bisphosphatase I: fbp (RY075_02975).
7) D-Fructose 6-phosphate + D-Glyceraldehyde 3-phosphate <=> D-Erythrose 4-phosphate + D-Xylulose 5-phosphate. Reaction R01067 (tkt), as in step 1 of reaction sequence 1.
8) D-Erythrose 4-phosphate + Glycerone phosphate <=> Sedoheptulose 1,7-bisphosphate. Sedoheptulose 1,7-bisphosphate <=> Glycerone phosphate + D-Erythrose 4-phosphate (R01829, EC 4.1.2.13). Catalysed by fructose-bisphosphate aldolase, class I: fbaB.
9) From the product of step 7: D-Erythrose 4-phosphate + D-Fructose 6-phosphate <=> Sedoheptulose 7-phosphate + D-Glyceraldehyde 3-phosphate. Reaction R08575 (tal), as in step 2 of reaction sequence 1.
10) From the product of step 8: Sedoheptulose 1,7-bisphosphate <=> Sedoheptulose 7-phosphate. Reaction R01845.
11) Sedoheptulose 7-phosphate + D-Glyceraldehyde 3-phosphate <=> D-Ribose 5-phosphate + D-Xylulose 5-phosphate. Reaction R01641 (tkt), as in step 3 of reaction sequence 1.
12) D-Ribose 5-phosphate <=> D-Ribulose 5-phosphate. Reaction R01056 (rpiA), as in step 5 of reaction sequence 1.
13) From the product of step 11: D-Xylulose 5-phosphate <=> D-Ribulose 5-phosphate. Reaction R01529.
14) D-Ribulose 5-phosphate <=> D-Ribulose 1,5-bisphosphate. Reaction R01523.

[Reaction sequence 10 (genes listed for only part of it)]
1) Phenylacetic acid <=> Phenylacetyl-CoA. ATP + Phenylacetic acid + CoA <=> AMP + Diphosphate + Phenylacetyl-CoA (R02539, EC 6.2.1.30). Catalysed by phenylacetate-CoA ligase: paaK (RY075_11125).
2) Phenylacetyl-CoA <=> 2-(1,2-Epoxy-1,2-dihydrophenyl)acetyl-CoA. Phenylacetyl-CoA + Oxygen + NADPH + H+ <=> 2-(1,2-Epoxy-1,2-dihydrophenyl)acetyl-CoA + H2O + NADP+ (R09838, EC 1.14.13.149). Catalysed by ring-1,2-phenylacetyl-CoA epoxidase subunit PaaA: paaA (RY075_11075); ring-1,2-phenylacetyl-CoA epoxidase subunit PaaB: paaB (RY075_11080); ring-1,2-phenylacetyl-CoA epoxidase subunit PaaC: paaC (RY075_11085); ring-1,2-phenylacetyl-CoA epoxidase subunit PaaD: paaD (RY075_11090); ring-1,2-phenylacetyl-CoA epoxidase subunit PaaE: paaE (RY075_11095).
3) 2-(1,2-Epoxy-1,2-dihydrophenyl)acetyl-CoA <=> 2-Oxepin-2(3H)-ylideneacetyl-CoA (R09837, EC 5.3.3.18). Catalysed by 2-(1,2-epoxy-1,2-dihydrophenyl)acetyl-CoA isomerase: paaG (RY075_11105).
4) 2-Oxepin-2(3H)-ylideneacetyl-CoA <=> 3-Oxo-5,6-dehydrosuberyl-CoA semialdehyde. Reaction R09836.
5) 3-Oxo-5,6-dehydrosuberyl-CoA semialdehyde <=> 3-Oxo-5,6-dehydrosuberyl-CoA. Reaction R09820.
6) 3-Oxo-5,6-dehydrosuberyl-CoA <=> 5-Carboxy-2-pentenoyl-CoA. 3-Oxo-5,6-dehydrosuberyl-CoA + CoA <=> 5-Carboxy-2-pentenoyl-CoA + Acetyl-CoA (R09839, EC 2.3.1.223). Catalysed by 3-oxo-5,6-didehydrosuberyl-CoA/3-oxoadipyl-CoA thiolase: pcaF (RY075_11120); 2-(1,2-epoxy-1,2-dihydrophenyl)acetyl-CoA isomerase: paaG.
7) 5-Carboxy-2-pentenoyl-CoA <=> (3S)-3-Hydroxyadipyl-CoA. 5-Carboxy-2-pentenoyl-CoA + H2O <=> (3S)-3-Hydroxyadipyl-CoA (R06942, EC 4.2.1.17). Catalysed by enoyl-CoA hydratase: paaF (RY075_11100); 3-hydroxyacyl-CoA dehydrogenase / enoyl-CoA hydratase / 3-hydroxybutyryl-CoA epimerase: fadJ (RY075_16165); 3-hydroxyacyl-CoA dehydrogenase / enoyl-CoA hydratase / 3-hydroxybutyryl-CoA epimerase / enoyl-CoA isomerase: fadB (RY075_22145).
8) (3S)-3-Hydroxyadipyl-CoA <=> 3-Oxoadipyl-CoA. (3S)-3-Hydroxyadipyl-CoA + NAD+ <=> 3-Oxoadipyl-CoA + NADH + H+ (R06941, EC 1.1.1.35). Catalysed by 3-hydroxyacyl-CoA dehydrogenase / enoyl-CoA hydratase / 3-hydroxybutyryl-CoA epimerase: fadJ; 3-hydroxyacyl-CoA dehydrogenase / enoyl-CoA hydratase / 3-hydroxybutyryl-CoA epimerase / enoyl-CoA isomerase: fadB.
9) 3-Oxoadipyl-CoA <=> Succinyl-CoA. Succinyl-CoA + Acetyl-CoA <=> CoA + 3-Oxoadipyl-CoA (R00829, EC 2.3.1.16, 2.3.1.174). Catalysed by acetyl-CoA acyltransferase: fadI (RY075_16170), fadA (RY075_22150); 3-oxo-5,6-didehydrosuberyl-CoA/3-oxoadipyl-CoA thiolase: pcaF.

[Reaction sequence 11 (genes listed for only part of it)]
1) 3,4-Dihydroxyphenylacetate <=> 2-Hydroxy-5-carboxymethylmuconate semialdehyde. 3,4-Dihydroxyphenylacetate + Oxygen <=> 2-Hydroxy-5-carboxymethylmuconate semialdehyde (R03303, EC 1.13.11.15). Catalysed by 3,4-dihydroxyphenylacetate 2,3-dioxygenase: hpaD (RY075_03615).
2) 2-Hydroxy-5-carboxymethylmuconate semialdehyde <=> 5-Carboxymethyl-2-hydroxymuconate. 2-Hydroxy-5-carboxymethylmuconate semialdehyde + NAD+ + H2O <=> 5-Carboxymethyl-2-hydroxymuconate + NADH + H+ (R04418, EC 1.2.1.60). Catalysed by 5-carboxymethyl-2-hydroxymuconic-semialdehyde dehydrogenase: hpaE (RY075_03620).
3) 5-Carboxymethyl-2-hydroxymuconate <=> 5-Carboxy-2-oxohept-3-enedioate. Reaction R04379.
4) 5-Carboxy-2-oxohept-3-enedioate <=> 2-Hydroxyhepta-2,4-dienedioate. 5-Carboxy-2-oxohept-3-enedioate <=> 2-Hydroxyhepta-2,4-dienedioate + CO2 (R04380, EC 4.1.1.68). Catalysed by 5-oxopent-3-ene-1,2,5-tricarboxylate decarboxylase / 2-hydroxyhepta-2,4-diene-1,7-dioate isomerase: hpaG (RY075_03625).
5) 2-Hydroxyhepta-2,4-dienedioate <=> 2-Oxohept-3-enedioate. 2-Oxohept-3-enedioate <=> 2-Hydroxyhepta-2,4-dienedioate (R04134, EC 5.3.3.-). Catalysed by 5-oxopent-3-ene-1,2,5-tricarboxylate decarboxylase / 2-hydroxyhepta-2,4-diene-1,7-dioate isomerase: hpaG.

[Further reactions]
* Acetyl-CoA <=> Malonyl-CoA. ATP + Acetyl-CoA + HCO3- <=> ADP + Orthophosphate + Malonyl-CoA (R00742, EC 6.4.1.2). Catalysed by acetyl-CoA carboxylase, biotin carboxylase subunit: accC (RY075_20885); acetyl-CoA carboxylase carboxyl transferase subunit beta: accD (RY075_16080); acetyl-CoA carboxylase biotin carboxyl carrier protein: accB (RY075_20880).
* 3-Hydroxypropionyl-CoA <=> Propenoyl-CoA. 3-Hydroxypropionyl-CoA <=> Propenoyl-CoA + H2O (R03045, EC 4.2.1.17). Catalysed by enoyl-CoA hydratase: paaF; 3-hydroxyacyl-CoA dehydrogenase / enoyl-CoA hydratase / 3-hydroxybutyryl-CoA epimerase: fadJ; 3-hydroxyacyl-CoA dehydrogenase / enoyl-CoA hydratase / 3-hydroxybutyryl-CoA epimerase / enoyl-CoA isomerase: fadB.
* Crotonoyl-CoA <=> (S)-3-Hydroxybutanoyl-CoA. (S)-3-Hydroxybutanoyl-CoA <=> Crotonoyl-CoA + H2O (R03026, EC 4.2.1.17). Catalysed by enoyl-CoA hydratase: paaF; 3-hydroxyacyl-CoA dehydrogenase / enoyl-CoA hydratase / 3-hydroxybutyryl-CoA epimerase: fadJ; 3-hydroxyacyl-CoA dehydrogenase / enoyl-CoA hydratase / 3-hydroxybutyryl-CoA epimerase / enoyl-CoA isomerase: fadB.
* (S)-3-Hydroxybutanoyl-CoA <=> Acetoacetyl-CoA. (S)-3-Hydroxybutanoyl-CoA + NAD+ <=> Acetoacetyl-CoA + NADH + H+ (R01975, EC 1.1.1.35). Catalysed by 3-hydroxyacyl-CoA dehydrogenase / enoyl-CoA hydratase / 3-hydroxybutyryl-CoA epimerase: fadJ; 3-hydroxyacyl-CoA dehydrogenase / enoyl-CoA hydratase / 3-hydroxybutyryl-CoA epimerase / enoyl-CoA isomerase: fadB.
* Acetoacetyl-CoA <=> Acetyl-CoA. 2 Acetyl-CoA <=> CoA + Acetoacetyl-CoA (R00238, EC 2.3.1.16). Catalysed by acetyl-CoA acyltransferase: fadI, fadA.
* 2-Hydroxymuconate <=> gamma-Oxalocrotonate (R03966, EC 5.3.2.6). Catalysed by 4-oxalocrotonate tautomerase: pptA (RY075_12015).
* Acetaldehyde <=> Acetyl-CoA. Acetaldehyde + CoA + NAD+ <=> Acetyl-CoA + NADH + H+ (R00228, EC 1.2.1.10). Catalysed by acetaldehyde dehydrogenase / alcohol dehydrogenase: adhE (RY075_13265).
* 2-Hydroxy-5-methyl-cis,cis-muconate <=> 2-Oxo-5-methyl-cis-muconate (R05389, EC 5.3.2.6). Catalysed by 4-oxalocrotonate tautomerase: pptA.
* Isocitrate <=> Oxalosuccinate. Isocitrate + NADP+ <=> Oxalosuccinate + NADPH + H+ (R01899, EC 1.1.1.42). Catalysed by isocitrate dehydrogenase: icd.
* Oxalosuccinate <=> 2-Oxoglutarate. Oxalosuccinate <=> 2-Oxoglutarate + CO2 (R00268, EC 1.1.1.42). Catalysed by isocitrate dehydrogenase: icd.
* 2-Oxoglutarate <=> L-Glutamate. L-Glutamate + NADP+ + H2O <=> 2-Oxoglutarate + Ammonia + NADPH + H+ (R00248, EC 1.4.1.13, 1.4.1.4). Catalysed by glutamate dehydrogenase (NADP+): gdhA (RY075_09305); glutamate synthase (NADPH) large chain: gltB (RY075_20695); glutamate synthase (NADPH) small chain: gltD (RY075_20700).
* Glycine <=> L-Serine. 5,10-Methylenetetrahydrofolate + Glycine + H2O <=> Tetrahydrofolate + L-Serine (R00945, EC 2.1.2.1). Catalysed by glycine hydroxymethyltransferase: glyA (RY075_16880).
* Hydroxypyruvate <=> D-Glycerate. D-Glycerate + NAD+ <=> Hydroxypyruvate + NADH + H+ (R01388, EC 1.1.1.81). Catalysed by glyoxylate/hydroxypyruvate/2-ketogluconate reductase: ghrB (RY075_01170); glyoxylate/hydroxypyruvate reductase: ghrA (RY075_08390).
* 2-Phospho-D-glycerate <=> Phosphoenolpyruvate. 2-Phospho-D-glycerate <=> Phosphoenolpyruvate + H2O (R00658, EC 4.2.1.11). Catalysed by enolase 1/2/3: eno (RY075_18240).
* Acetate <=> Acetyl-CoA. ATP + Acetate + CoA <=> AMP + Diphosphate + Acetyl-CoA (R00235, EC 6.2.1.1). Catalysed by acetyl-CoA synthetase: acs (RY075_01730).
* CO2 <=> Formate. CO2 + Hydrogen <=> Formate (R12754, EC 1.17.98.5). Catalysed by formate dehydrogenase (hydrogenase) / hydrogen-dependent carbon dioxide reductase: fdhF (RY075_01750), fdhF (RY075_09700).
* 10-Formyltetrahydrofolate <=> 5,10-Methenyltetrahydrofolate. 5,10-Methenyltetrahydrofolate + H2O <=> 10-Formyltetrahydrofolate + H+ (R01655, EC 3.5.4.9). Catalysed by methylenetetrahydrofolate dehydrogenase (NADP+) / methenyltetrahydrofolate cyclohydrolase: folD (RY075_05895).
* 5,10-Methenyltetrahydrofolate <=> 5,10-Methylenetetrahydrofolate. 5,10-Methylenetetrahydrofolate + NADP+ <=> 5,10-Methenyltetrahydrofolate + NADPH (R01220, EC 1.5.1.5). Catalysed by methylenetetrahydrofolate dehydrogenase (NADP+) / methenyltetrahydrofolate cyclohydrolase: folD.
* 5,10-Methylenetetrahydrofolate <=> 5-Methyltetrahydrofolate. 5-Methyltetrahydrofolate + NAD+ <=> 5,10-Methylenetetrahydrofolate + NADH + H+ (R07168, EC 1.5.1.54). Catalysed by methylenetetrahydrofolate reductase (NADH): metF (RY075_22580).
* Cadaverine <=> 5-Aminopentanal. Cadaverine + 2-Oxoglutarate <=> 5-Aminopentanal + L-Glutamate (R12214, EC 2.6.1.82). Catalysed by putrescine aminotransferase: ygjG (RY075_20025).
* 5-Aminopentanal <=> 5-Aminopentanoate. 5-Aminopentanal + NAD+ + H2O <=> 5-Aminopentanoate + NADH + H+ (R12215, EC 1.2.1.19). Catalysed by aminobutyraldehyde dehydrogenase: patD (RY075_12165).
* (2R)-3-Sulfolactate <=> 3-Sulfopyruvate. (2R)-3-Sulfolactate + NAD+ <=> 3-Sulfopyruvate + NADH + H+ (R07136, EC 1.1.1.37). Catalysed by malate dehydrogenase: mdh.
* D-Galactonate <=> 2-Dehydro-3-deoxy-D-galactonate. D-Galactonate <=> 2-Dehydro-3-deoxy-D-galactonate + H2O (R03033, EC 4.2.1.6). Catalysed by galactonate dehydratase: dgoD (RY075_00055).
* L-Aspartate <=> 4-Phospho-L-aspartate. ATP + L-Aspartate <=> ADP + 4-Phospho-L-aspartate (R00480, EC 2.7.2.4). Catalysed by aspartate kinase: lysC (RY075_01495); bifunctional aspartokinase / homoserine dehydrogenase 1: thrA (RY075_03925).
* 4-Phospho-L-aspartate <=> L-Aspartate 4-semialdehyde. L-Aspartate 4-semialdehyde + Orthophosphate + NADP+ <=> 4-Phospho-L-aspartate + NADPH + H+ (R02291, EC 1.2.1.11). Catalysed by aspartate-semialdehyde dehydrogenase: asd (RY075_21620).
* 3-Dehydro-L-gulonate 6-phosphate <=> L-Xylulose 5-phosphate. 3-Dehydro-L-gulonate 6-phosphate + H+ <=> L-Xylulose 5-phosphate + CO2 (R07125, EC 4.1.1.85). Catalysed by 3-dehydro-L-gulonate-6-phosphate decarboxylase: ulaD (RY075_02805), ulaD (RY075_22255).
* D-Galacturonate <=> D-Tagaturonate (R01983, EC 5.3.1.12). Catalysed by glucuronate isomerase: uxaC (RY075_20115).

This pathway is Microbial metabolism in diverse environments - Enterobacter sp. JJBC.
KEGG pathway entj01120
Class: Pathway map
